L-citrulline biosynthesis in Thomasclavelia ramosa DSM 1402
Subsystem of Generated by homology with MetaCyc database (JunGeng/Microbiota-D3), a genome-scale metabolic model of Thomasclavelia ramosa DSM 1402. It holds 3 reactions and 3 genes.

reaction | equation | compartment | EC | gene rule | PMID
GLUTKIN-RXN: glutamate 5-kinase;gamma-glutamyl kinase | ATP + L-glutamate -> ADP + gamma-L-glutamyl 5-phosphate | system | 2.7.2.11 | WP_003537628.1 | -
GLUTSEMIALDEHYDROG-RXN: glutamate-5-semialdehyde dehydrogenase;gamma-glutamyl phosphate reductase | gamma-L-glutamyl 5-phosphate + NADPH + H+ -> L-glutamate-5-semialdehyde + NADP+ + phosphate | system | 1.2.1.41 | I6I62_RS04505 [WP_003537629.1] | -
ORNCARBAMTRANSFER-RXN: L-ornithine carbamoyltransferase;ornithine carbamoyltransferase, catabolic | carbamoyl phosphate + L-ornithine <-> L-citrulline + H+ + phosphate | system | 2.1.3.3 | argF [WP_003536073.1] | -